Pyrimidine metabolism in Brucella abortus (strain S19)
Subsystem of Path2Models BMID000000140837, a genome-scale metabolic model of Brucella abortus (strain S19). It holds 58 reactions and 66 genes.
The model assigns no subsystems; reactions are grouped by the KEGG pathway of their KEGG reaction, so a group may be only a fragment of its pathway. Arrows are two-way because the pipeline did not curate directions.

1. ATP:UMP phosphotransferase (MNXR56029_i), EC 2.7.4.14, 2.7.4.22, 2.7.4.25, 2.7.4.4
   UDP + ADP <=> ATP + UMP(2-)  (intracellular)
   Genes: BAbS19_I10990 or BAbS19_I00230 or MetaCyc_GHI6_24_MONOMER or MetaCyc_GHI6_1092_MONOMER

2. UMP:diphosphate phospho-alpha-D-ribosyltransferase (MNXR56037_i), EC 2.4.2.9
   uracil + 5-phosphoribosyl diphosphate <=> diphosphate(3-) + UMP(2-)  (intracellular)
   Genes: BAbS19_II09550 or MetaCyc_GHI6_2999_MONOMER

3. Orotidine-5'-phosphate:diphosphate phospho-alpha-D-ribosyl-transferase (MNXR55810_i), EC 2.4.2.10
   orotate + 5-phosphoribosyl diphosphate <=> diphosphate(3-) + orotidine 5'-phosphate(3-)  (intracellular)
   Genes: BAbS19_I06300 or MetaCyc_GHI6_622_MONOMER

4. orotidine-5'-phosphate carboxy-lyase (UMP-forming) (MNXR3967_i), EC 4.1.1.23
   H(+) + orotidine 5'-phosphate(3-) <=> CO(2) + UMP(2-)  (intracellular)
   Genes: BAbS19_I19940 or MetaCyc_GHI6_2003_MONOMER

5. N-Carbamoyl-beta-alanine amidohydrolase (MNXR5290_i), EC 3.5.1.6
   2 H(+) + H2O + N-carbamoyl-beta-alaninate <=> CO(2) + beta-alanine zwitterion + NH4(+)  (intracellular)

6. CTP aminohydrolase (MNXR1476_i), EC 3.5.4.13
   H(+) + H2O + CTP(3-) <=> UTP (3-) + NH4(+)  (intracellular)
   Genes: BAbS19_I03060

7. UTP:ammonia ligase (ADP-forming) (MNXR1317_i), EC 6.3.4.2
   2 H(+) + CTP(3-) + ADP + phosphate <=> UTP (3-) + NH4(+) + ATP  (intracellular)
   Genes: BAbS19_I10750

8. dCTP aminohydrolase (MNXR1475_i), EC 3.5.4.13, 3.5.4.14
   H(+) + H2O + dCTP(3-) <=> NH4(+) + dUTP(3-)  (intracellular)
   Genes: BAbS19_I03060 or MetaCyc_GHI6_301_MONOMER

9. dUTP nucleotidohydrolase (MNXR1816_i), EC 3.6.1.19, 3.6.1.23
   H2O + dUTP(3-) <=> H(+) + diphosphate(3-) + dUMP  (intracellular)
   Genes: BAbS19_I15780 or BAbS19_I01660 or MetaCyc_GHI6_1577_MONOMER

10. ATP:dUMP phosphotransferase (MNXR56041_i), EC 2.7.4.14, 2.7.4.22, 2.7.4.25, 2.7.4.4, 2.7.4.9, 2.7.4.-
   dUDP + ADP <=> dUMP + ATP  (intracellular)
   Genes: BAbS19_I09380

11. 5,10-Methylenetetrahydrofolate:dUMP C-methyltransferase (MNXR5095_i), EC 2.1.1.45
   (6R)-5,10-methylenetetrahydrofolate + dUMP <=> dTMP + dihydrofolate(2-)  (intracellular)
   Genes: BAbS19_I13250 or MetaCyc_GHI6_1318_MONOMER

12. ATP:dTMP phosphotransferase (MNXR55303_i), EC 2.7.4.12, 2.7.4.9
   dTDP + ADP <=> dTMP + ATP  (intracellular)
   Genes: BAbS19_I09380 or MetaCyc_GHI6_932_MONOMER

13. Thymidylate 5'-phosphohydrolase (MNXR3878_i), EC 3.1.3.35, 3.1.3.5
   H2O + dTMP <=> thymidine + phosphate  (intracellular)
   Genes: BAbS19_I08450

14. ATP:thymidine 5'-phosphotransferase (MNXR5091_i), EC 2.7.1.21
   H(+) + dTMP + ADP <=> ATP + thymidine  (intracellular)

15. thymidine:phosphate deoxy-alpha-D-ribosyltransferase (MNXR5093_i), EC 2.4.2.2, 2.4.2.4
   thymidine + phosphate <=> thymine + 2-deoxy-alpha-D-ribose 1-phosphate(2-)  (intracellular)

16. 5,6-Dihydrothymine:NADP+ oxidoreductase (MNXR1811_i), EC 1.3.1.2
   H(+) + thymine + NADPH <=> NADP(+) + 5,6-dihydrothymine  (intracellular)
   Genes: MetaCyc_GHI6_278_MONOMER

17. 5,6-Dihydrothymine:NAD+ oxidoreductase (MNXR9422_i), EC 1.3.1.1
   H(+) + NADH(2-) + thymine <=> 5,6-dihydrothymine + NAD(+)  (intracellular)
   Genes: MetaCyc_GHI6_278_MONOMER

18. 5,6-Dihydrothymine amidohydrolase (MNXR55230_i), EC 3.5.2.2
   H2O + 5,6-dihydrothymine <=> H(+) + 3-ureido-isobutyrate  (intracellular)
   Genes: MetaCyc_GHI6_2570_MONOMER

19. (S)-dihydroorotate:NAD+ oxidoreductase (MNXR5700_i), EC 1.3.1.14, 1.3.3.2, 1.3.99.11
   H(+) + NADH(2-) + orotate <=> (S)-dihydroorotate + NAD(+)  (intracellular)
   Genes: BAbS19_I03110 or MetaCyc_GHI6_306_MONOMER

20. (S)-dihydroorotate amidohydrolase (MNXR1576_i), EC 3.5.2.3
   H2O + (S)-dihydroorotate <=> H(+) + N-carbamoyl-L-aspartate(2-)  (intracellular)
   Genes: BAbS19_I06440 or BAbS19_II05980 or MetaCyc_GHI6_2643_MONOMER or MetaCyc_GHI6_636_MONOMER

21. carbamoyl-phosphate:L-aspartate carbamoyltransferase (MNXR856_i), EC 2.1.3.2
   H(+) + N-carbamoyl-L-aspartate(2-) + phosphate <=> carbamoyl phosphate(2-) + L-aspartate(1-)  (intracellular)
   Genes: BAbS19_II05990 or MetaCyc_GHI6_2644_MONOMER

22. hydrogen-carbonate:L-glutamine amido-ligase (ADP-forming, carbamate-phosphorylating) (MNXR33037_i), EC 6.3.5.5
   H2O + 2 ATP + L-glutamine zwitterion + bicarbonate <=> 2 H(+) + carbamoyl phosphate(2-) + 2 ADP + L-glutamate + phosphate  (intracellular)
   Genes: BAbS19_I14030 or BAbS19_I14070 or MetaCyc_GHI6_1397_MONOMER or MetaCyc_GHI6_1401_MONOMER

23. UTP:L-glutamine amido-ligase (ADP-forming) (MNXR32700_i), EC 6.3.4.2
   2 H(+) + CTP(3-) + ADP + L-glutamate + phosphate <=> UTP (3-) + H2O + ATP + L-glutamine zwitterion  (intracellular)
   Genes: BAbS19_I10750 or MetaCyc_GHI6_1068_MONOMER

24. UTP:RNA uridylyltransferase (MNXR59158_i), EC 2.7.7.48, 2.7.7.52, 2.7.7.6
   diphosphate(3-) + A 3'-phosphopolynucleotide <=> UTP (3-) + A 3'-phosphopolynucleotide  (intracellular)
   Genes: BAbS19_I06280 or BAbS19_I11470 or BAbS19_I11780 or BAbS19_I11790

25. polyribonucleotide:phosphate uridylyltransferase (MNXR59153_i), EC 2.7.7.8
   UDP + A 3'-phosphopolynucleotide <=> A 3'-phosphopolynucleotide + phosphate  (intracellular)
   Genes: BAbS19_I20300

26. CTP:RNA cytidylyltransferase (DNA-directed) (MNXR59157_i), EC 2.7.7.48, 2.7.7.6
   A 3'-phosphopolynucleotide + CTP(3-) <=> diphosphate(3-) + A 3'-phosphopolynucleotide  (intracellular)
   Genes: BAbS19_I06280 or BAbS19_I11470 or BAbS19_I11780 or BAbS19_I11790

27. polyribonucleotide:phosphate cytidylyltransferase (MNXR59155_i), EC 2.7.7.8
   CDP + A 3'-phosphopolynucleotide <=> A 3'-phosphopolynucleotide + phosphate  (intracellular)
   Genes: BAbS19_I20300

28. Deoxycytidine triphosphate:DNA deoxynucleotidyltransferase (DNA-directed) (MNXR14584_i), EC 2.7.7.7
   diphosphate(3-) + DNA <=> dCTP(3-) + DNA  (intracellular)
   Genes: BAbS19_I00020 or BAbS19_I00300 or BAbS19_I01140 or BAbS19_I06640 or BAbS19_I07870 or BAbS19_I09390 or BAbS19_I19260 or BAbS19_I19400 or BAbS19_II05760 or BAbS19_II08960

29. ATP:dCDP phosphotransferase (MNXR55764_i), EC 2.7.4.6
   H(+) + ATP + dCDP <=> dCTP(3-) + ADP  (intracellular)
   Genes: BAbS19_I06680 or MetaCyc_GHI6_660_MONOMER

30. deoxythymidine triphosphate:DNA deoxynucleotidyltransferase (DNA-directed) (MNXR14585_i), EC 2.7.7.7
   diphosphate(3-) + DNA <=> dTTP(3-) + DNA  (intracellular)
   Genes: BAbS19_I00020 or BAbS19_I00300 or BAbS19_I01140 or BAbS19_I06640 or BAbS19_I07870 or BAbS19_I09390 or BAbS19_I19260 or BAbS19_I19400 or BAbS19_II05760 or BAbS19_II08960

31. ATP:dTDP phosphotransferase (MNXR55761_i), EC 2.7.4.6
   H(+) + dTDP + ATP <=> dTTP(3-) + ADP  (intracellular)
   Genes: BAbS19_I06680 or MetaCyc_GHI6_660_MONOMER

32. Uridine triphosphate pyrophosphohydrolase (MNXR3903_i), EC 3.1.3.31, 3.1.4.1, 3.6.1.19, 3.6.1.23, 3.6.1.8, 3.6.1.9
   H(+) + diphosphate(3-) + UMP(2-) <=> UTP (3-) + H2O  (intracellular)
   Genes: BAbS19_I10100 or BAbS19_I01660

33. ATP:UDP phosphotransferase (MNXR55759_i), EC 2.7.4.6
   H(+) + UDP + ATP <=> UTP (3-) + ADP  (intracellular)
   Genes: BAbS19_I06680 or MetaCyc_GHI6_660_MONOMER

34. CTP diphosphohydrolase (diphosphate-forming) (MNXR3899_i), EC 3.6.1.-, 3.6.1.19, 3.6.1.8
   H2O + CTP(3-) <=> H(+) + diphosphate(3-) + CMP  (intracellular)
   Genes: BAbS19_I10100

35. (S)-dihydroorotate:fumarate oxidoreductase (MNXR9364_i), EC 1.3.98.1
   orotate + succinate(2-) <=> (S)-dihydroorotate + fumarate(2-)  (intracellular)
   Genes: BAbS19_I03110 or MetaCyc_GHI6_306_MONOMER

36. (S)-dihydroorotate:quinone oxidoreductase (MNXR59294_i), EC 1.3.5.2
   orotate + a quinol <=> a quinone + (S)-dihydroorotate  (intracellular)
   Genes: BAbS19_I03110

37. 5,6-Dihydrouracil:NAD+ oxidoreductase (MNXR5810_i), EC 1.3.1.1
   H(+) + NADH(2-) + uracil <=> 5,6-dihydrouracil + NAD(+)  (intracellular)
   Genes: MetaCyc_GHI6_278_MONOMER

38. 5,6-Dihydrouracil:NADP+ oxidoreductase (MNXR1810_i), EC 1.3.1.1, 1.3.1.2
   H(+) + uracil + NADPH <=> NADP(+) + 5,6-dihydrouracil  (intracellular)
   Genes: MetaCyc_GHI6_278_MONOMER

39. 5,6-Dihydrouracil amidohydrolase (MNXR1580_i), EC 3.5.2.2
   H2O + 5,6-dihydrouracil <=> H(+) + N-carbamoyl-beta-alaninate  (intracellular)
   Genes: MetaCyc_GHI6_2570_MONOMER

40. NADPH:oxidized-thioredoxin oxidoreductase (MNXR5117_i), EC 1.6.4.5, 1.8.1.9
   H(+) + thioredoxin disulfide + NADPH <=> thioredoxin + NADP(+)  (intracellular)
   Genes: BAbS19_I09710 or BAbS19_I14150 or MetaCyc_GHI6_965_MONOMER or MetaCyc_GHI6_1409_MONOMER

41. 2'-Deoxyuridine 5'-diphosphate:oxidized-thioredoxin 2'-oxidoreductase (MNXR55892_i), EC 1.17.4.1
   thioredoxin + UDP <=> thioredoxin disulfide + H2O + dUDP  (intracellular)
   Genes: BAbS19_I09860 or BAbS19_II08170 or BAbS19_II08180

42. ATP:dUDP phosphotransferase (MNXR55763_i), EC 2.7.4.6
   H(+) + ATP + dUDP <=> dUTP(3-) + ADP  (intracellular)
   Genes: BAbS19_I06680 or MetaCyc_GHI6_660_MONOMER

43. 2'-Deoxycytidine diphosphate:oxidized-thioredoxin 2'-oxidoreductase (MNXR55890_i), EC 1.17.4.1
   thioredoxin + CDP <=> thioredoxin disulfide + H2O + dCDP  (intracellular)
   Genes: BAbS19_I09860 or BAbS19_II08170 or BAbS19_II08180 or MetaCyc_GHI6_2864_MONOMER or MetaCyc_GHI6_2865_MONOMER or MetaCyc_GHI6_980_MONOMER

44. ATP:dCMP phosphotransferase (MNXR55188_i), EC 2.7.4.14, 2.7.4.25, 2.7.4.-
   dCDP + ADP <=> dCMP(2-) + ATP  (intracellular)
   Genes: BAbS19_I00230 or MetaCyc_GHI6_24_MONOMER

45. 2'-Deoxycytidine 5'-monophosphate phosphohydrolase (MNXR3876_i), EC 3.1.3.-, 3.1.3.5
   H2O + dCMP(2-) <=> 2'-deoxycytidine + phosphate  (intracellular)
   Genes: BAbS19_I08450

46. dCDP nucleotidohydrolase (MNXR55753_i), EC 3.6.1.12, 3.6.1.15, 3.6.1.19, 3.6.1.6, 3.6.1.9
   H2O + dCDP <=> H(+) + dCMP(2-) + phosphate  (intracellular)
   Genes: BAbS19_I00230

47. Cytosine aminohydrolase (MNXR1306_i), EC 3.5.4.1
   H(+) + H2O + cytosine <=> NH4(+) + uracil  (intracellular)

48. Cytidine aminohydrolase (MNXR1374_i), EC 3.5.4.5
   H(+) + H2O + cytidine <=> NH4(+) + uridine  (intracellular)

49. Uridine 5'-monophosphate phosphohydrolase (MNXR3875_i), EC 3.1.3.1, 3.1.3.2, 3.1.3.25, 3.1.3.31, 3.1.3.5, 3.1.4.16
   H2O + UMP(2-) <=> uridine + phosphate  (intracellular)
   Genes: BAbS19_I08450

50. Uridine:phosphate alpha-D-ribosyltransferase (MNXR4548_i), EC 2.4.2.2, 2.4.2.3
   uridine + phosphate <=> uracil + alpha-D-ribose 1-phosphate(2-)  (intracellular)

51. ATP:uridine 5'-phosphotransferase (MNXR5306_i), EC 2.7.1.48
   H(+) + ADP + UMP(2-) <=> uridine + ATP  (intracellular)
   Genes: MetaCyc_GHI6_2473_MONOMER or MetaCyc_GHI6_2535_MONOMER

52. GTP:uridine 5'-phosphotransferase (MNXR56043_i), EC 2.7.1.48
   H(+) + uridine + GTP <=> H(+) + GDP(2-) + UMP(2-)  (intracellular)
   Genes: MetaCyc_GHI6_2473_MONOMER or MetaCyc_GHI6_2535_MONOMER

53. GTP:cytidine 5'-phosphotransferase (MNXR55181_i), EC 2.7.1.-, 2.7.1.48
   H(+) + cytidine + GTP <=> H(+) + GDP(2-) + CMP  (intracellular)

54. UDP-glucose glucophosphohydrolase (MNXR39729_i), EC 3.6.1.45, 3.6.1.8, 3.6.1.9
   H2O + UDP-D-glucose(2-) <=> 2 H(+) + UMP(2-) + alpha-D-glucose 1-phosphate(2-)  (intracellular)
   Genes: BAbS19_I10100

55. ATP:CDP phosphotransferase (MNXR55760_i), EC 2.7.4.3, 2.7.4.6
   H(+) + CDP + ATP <=> CTP(3-) + ADP  (intracellular)
   Genes: BAbS19_I06680 or MetaCyc_GHI6_660_MONOMER

56. ATP:CMP phosphotransferase (MNXR55182_i), EC 2.7.4.14, 2.7.4.25, 2.7.4.3
   CDP + ADP <=> ATP + CMP  (intracellular)
   Genes: BAbS19_I00230 or MetaCyc_GHI6_24_MONOMER

57. Cytidine-5'-monophosphate phosphohydrolase (MNXR3877_i), EC 3.1.3.1, 3.1.3.2, 3.1.3.5
   H2O + CMP <=> cytidine + phosphate  (intracellular)
   Genes: BAbS19_I08450

58. ATP:cytidine 5'-phosphotransferase (MNXR1376_i), EC 2.7.1.-, 2.7.1.48, 2.7.1.76
   H(+) + CMP + ADP <=> ATP + cytidine  (intracellular)